One subsystem of Path2Models BMID000000140288, a genome-scale metabolic model of Mesorhizobium sp. (strain BNC1): 5 reactions and 5 genes.
The model assigns no subsystems; reactions are grouped by the KEGG pathway of their KEGG reaction, so a group may be only a fragment of its pathway. Arrows are two-way because the pipeline did not curate directions.

1. Donor:hydrogen-peroxide oxidoreductase, EC 1.11.1.21, 1.11.1.7
   4-hydroxycinnamyl alcohol <=> p-hydroxyphenyl lignin  (intracellular)
   Genes: Meso_0626
   KEGG R04007

2. Donor:hydrogen-peroxide oxidoreductase, EC 1.11.1.21, 1.11.1.7
   coniferol <=> guaiacyl lignin  (intracellular)
   Genes: Meso_0626
   KEGG R02596

3. Donor:hydrogen-peroxide oxidoreductase, EC 1.11.1.21, 1.11.1.7
   sinapyl alcohol <=> syringal lignin  (intracellular)
   Genes: Meso_0626
   KEGG R03919

4. trans-Cinnamate:CoA ligase (AMP-forming), EC 6.2.1.-, 6.2.1.12
   diphosphate(3-) + AMP + (E)-cinnamoyl-CoA(4-) <=> CoA + ATP + (2E)-3-phenylprop-2-enoate  (intracellular)
   Genes: MetaCyc_GI09_3702_MONOMER
   KEGG R02255

5. L-phenylalanine ammonia-lyase (trans-cinnamate-forming), EC 4.3.1.24, 4.3.1.25, 4.3.1.5
   NH4(+) + (2E)-3-phenylprop-2-enoate <=> L-phenylalanine  (intracellular)
   Genes: MetaCyc_GI09_2578_MONOMER or MetaCyc_GI09_2673_MONOMER or MetaCyc_GI09_2677_MONOMER
   KEGG R00697

Genes: Meso_0626, MetaCyc_GI09_2578_MONOMER, MetaCyc_GI09_2673_MONOMER, MetaCyc_GI09_2677_MONOMER, MetaCyc_GI09_3702_MONOMER

Subsystem: Phenylpropanoid biosynthesis